# Nicotinate and nicotinamide metabolism - Staphylococcus aureus subsp. aureus ST228/18412 (MRSA)
KEGG pathway sauv00760
Organism: Staphylococcus aureus subsp. aureus ST228/18412 (MRSA) (Prokaryotes > Bacteria > Bacilli > Staphylococcus)
Projected from a reference pathway through KEGG orthologs, so not all of it need apply to this organism.
Class: Metabolism > Metabolism of cofactors and vitamins

Reactions
- Nicotinate D-ribonucleotide <=> Deamino-NAD+. ATP + Nicotinate D-ribonucleotide <=> Diphosphate + Deamino-NAD+ (R03005, EC 2.7.7.18). Catalysed by nicotinate-nucleotide adenylyltransferase: nadD (SAI7S6_1011610).
- Deamino-NAD+ => NAD+. ATP + Deamino-NAD+ + Ammonia <=> AMP + Diphosphate + NAD+ (R00189, EC 6.3.1.5). Catalysed by NAD+ synthase: nadE (SAI7S6_1014510).
- Nicotinate D-ribonucleotide <=> Nicotinate. Nicotinate D-ribonucleotide + Diphosphate + ADP + Orthophosphate <=> Nicotinate + 5-Phospho-alpha-D-ribose 1-diphosphate + ATP + H2O + H+ (R01724, EC 6.3.4.21). Catalysed by nicotinate phosphoribosyltransferase: pncB (SAI7S6_1014520).
- Nicotinate D-ribonucleoside <=> Nicotinate. Nicotinate D-ribonucleoside + Orthophosphate <=> Nicotinate + alpha-D-Ribose 1-phosphate + H+ (R02295, EC 2.4.2.1). Catalysed by purine-nucleoside phosphorylase: SAI7S6_1000910, deoD (SAI7S6_1015780).
- Nicotinamide D-ribonucleotide <=> NAD+. ATP + Nicotinamide D-ribonucleotide <=> Diphosphate + NAD+ (R00137, EC 2.7.7.18). Catalysed by nicotinate-nucleotide adenylyltransferase: nadD.
- NAD+ => NADP+. ATP + NAD+ <=> ADP + NADP+ (R00104, EC 2.7.1.23). Catalysed by NAD+ kinase: ppnK (SAI7S6_1007090).
- NAD+ => Nicotinamide. NAD+ + Histone N6-acetyl-L-lysine + H2O <=> Nicotinamide + Histone-L-lysine + O-Acetyl-ADP-ribose + H+ (R10633, EC 2.3.1.286). Catalysed by NAD-dependent protein deacetylase/lipoamidase: cobB (SAI7S6_1016360).
- NAD+ => Nicotinamide. NAD+ + Protein N6-acetyl-L-lysine + H2O <=> Nicotinamide + Protein lysine + O-Acetyl-ADP-ribose + H+ (R10634, EC 2.3.1.286). Catalysed by NAD-dependent protein deacetylase/lipoamidase: cobB.
- Nicotinamide-beta-riboside <=> Nicotinamide. Nicotinamide-beta-riboside + Orthophosphate <=> Nicotinamide + alpha-D-Ribose 1-phosphate (R02294, EC 2.4.2.1). Catalysed by purine-nucleoside phosphorylase: SAI7S6_1000910, deoD.
